# Nucleotide metabolism - Actinokineospora sp. UTMC 2448
KEGG pathway actu01232
Organism: Actinokineospora sp. UTMC 2448 (Prokaryotes > Bacteria > Actinomycetota > Actinokineospora)
The steps and any description are KEGG's general ones. This genome's genes are matched to them by orthology.
Class: Pathway map

Guanine ribonucleotide biosynthesis, IMP => GDP,GTP (module M00050, complete in this genome)
1. IMP => Xanthosine 5'-phosphate. IMP + NAD+ + H2O <=> Xanthosine 5'-phosphate + NADH + H+ (R01130, EC 1.1.1.205). Catalysed by IMP dehydrogenase: Actkin_05853, guaB_3 (Actkin_05854).
2. Xanthosine 5'-phosphate => GMP. ATP + Xanthosine 5'-phosphate + Ammonia <=> AMP + Diphosphate + GMP (R01230, EC 6.3.5.2). Catalysed by GMP synthase (glutamine-hydrolysing): guaA_2 (Actkin_05844). Alternatively: ATP + Xanthosine 5'-phosphate + L-Glutamine + H2O <=> AMP + Diphosphate + GMP + L-Glutamate (R01231, EC 6.3.5.2). Catalysed by GMP synthase (glutamine-hydrolysing): guaA_2.
3. GMP <=> GDP. ATP + GMP <=> ADP + GDP (R00332, EC 2.7.4.8). Catalysed by guanylate kinase: gmk (Actkin_02029).
4. GDP <=> GTP. ATP + GDP <=> ADP + GTP (R00330, EC 2.7.4.6). Catalysed by nucleoside-diphosphate kinase: ndkA (Actkin_01372).

Pyrimidine ribonucleotide biosynthesis, UMP => UDP/UTP,CDP/CTP (module M00052, complete in this genome)
1. UMP <=> UDP. ATP + UMP <=> ADP + UDP (R00158, EC 2.7.4.22). Catalysed by uridylate kinase: pyrH (Actkin_04859).
2. UDP <=> UTP. ATP + UDP <=> ADP + UTP (R00156, EC 2.7.4.6). Catalysed by nucleoside-diphosphate kinase: ndkA.
3. UTP => CTP. ATP + UTP + Ammonia <=> ADP + Orthophosphate + CTP (R00571, EC 6.3.4.2). Catalysed by CTP synthase: pyrG (Actkin_02065). Alternatively: ATP + UTP + L-Glutamine + H2O <=> ADP + Orthophosphate + CTP + L-Glutamate (R00573, EC 6.3.4.2). Catalysed by CTP synthase: pyrG.
4. CTP <=> CDP. ATP + CDP <=> ADP + CTP (R00570, EC 2.7.4.6). Catalysed by nucleoside-diphosphate kinase: ndkA.

Adenine ribonucleotide biosynthesis, IMP => ADP,ATP (module M00049, complete in this genome)
1. IMP => N6-(1,2-Dicarboxyethyl)-AMP. GTP + IMP + L-Aspartate <=> GDP + Orthophosphate + N6-(1,2-Dicarboxyethyl)-AMP (R01135, EC 6.3.4.4). Catalysed by adenylosuccinate synthase: purA (Actkin_06372).
2. N6-(1,2-Dicarboxyethyl)-AMP => AMP. N6-(1,2-Dicarboxyethyl)-AMP <=> Fumarate + AMP (R01083, EC 4.3.2.2). Catalysed by adenylosuccinate lyase: purB (Actkin_06331).
3. AMP <=> ADP. ATP + AMP <=> 2 ADP (R00127, EC 2.7.4.3). Catalysed by adenylate kinase: adk (Actkin_05914).
4. ADP <=> ATP. ATP + NDP <=> ADP + Nucleoside triphosphate (R00331, EC 2.7.4.6). Catalysed by nucleoside-diphosphate kinase: ndkA.

Deoxyribonucleotide biosynthesis, ADP/GDP/CDP/UDP => dATP/dGTP/dCTP/dUTP (module M00053, partly present)
1. ADP => dADP. dADP + Thioredoxin disulfide + H2O <=> Thioredoxin + ADP (R02017, EC 1.17.4.1). Catalysed by ribonucleoside-diphosphate reductase alpha chain: nrdJ (Actkin_01646).
2. dADP <=> dATP. ATP + dADP <=> ADP + dATP (R01137, EC 2.7.4.6). Catalysed by nucleoside-diphosphate kinase: ndkA.
3. New starting compound: GDP => dGDP. dGDP + Thioredoxin disulfide + H2O <=> GDP + Thioredoxin (R02019, EC 1.17.4.1). Catalysed by ribonucleoside-diphosphate reductase alpha chain: nrdJ.
4. dGDP <=> dGTP. ATP + dGDP <=> ADP + dGTP (R01857, EC 2.7.4.6). Catalysed by nucleoside-diphosphate kinase: ndkA.
5. New starting compound: CDP => dCDP. dCDP + Thioredoxin disulfide + H2O <=> Thioredoxin + CDP (R02024, EC 1.17.4.1). Catalysed by ribonucleoside-diphosphate reductase alpha chain: nrdJ.
6. dCDP <=> dCTP. ATP + dCDP <=> ADP + dCTP (R02326, EC 2.7.4.6). Catalysed by nucleoside-diphosphate kinase: ndkA.
7. New starting compound: UDP <=> dUDP. dUDP + Thioredoxin disulfide + H2O <=> Thioredoxin + UDP (R02018, EC 1.17.4.1). Catalysed by ribonucleoside-diphosphate reductase alpha chain: nrdJ.
8. dUDP <=> dUTP. ATP + dUDP <=> ADP + dUTP (R02331, EC 2.7.4.6). Catalysed by nucleoside-diphosphate kinase: ndkA.

Pyrimidine deoxyribonucleotide biosynthesis, UDP => dTTP (module M00938, partly present)
1. UDP <=> dUDP. Reaction R02018 (nrdJ), as in step 7 of module M00053.
2. dUDP <=> dUTP. Reaction R02331 (ndkA), as in step 8 of module M00053.
3. dUTP => dUMP. dUTP + H2O <=> dUMP + Diphosphate (R02100, EC 3.6.1.23). Catalysed by dUTP diphosphatase: dut (Actkin_01696).
4. dUMP => dTMP. 5,10-Methylenetetrahydrofolate + dUMP + NADPH + H+ <=> Tetrahydrofolate + dTMP + NADP+ (R06613, EC 2.1.1.148). Catalysed by thymidylate synthase (FAD): thyX (Actkin_04758).
5. dTMP => dTDP. ATP + dTMP <=> ADP + dTDP (R02094, EC 2.7.4.9). Catalysed by dTMP kinase: tmk_1 (Actkin_00308), tmk_3 (Actkin_05503).
6. dTDP <=> dTTP. ATP + dTDP <=> ADP + dTTP (R02093, EC 2.7.4.6). Catalysed by nucleoside-diphosphate kinase: ndkA.

Adenine ribonucleotide degradation, AMP => Urate (module M00958, partly present)
1. AMP => IMP. Reaction R00181. No gene is listed for this step.
2. IMP => Inosine. IMP + H2O <=> Inosine + Orthophosphate (R01126, EC 3.1.3.5). Catalysed by 5'-nucleotidase: nagD (Actkin_00489); 5'/3'-nucleotidase: surE (Actkin_03829).
3. From the substrate of step 1: AMP => Adenosine. AMP + H2O <=> Adenosine + Orthophosphate (R00183, EC 3.1.3.5). Catalysed by 5'-nucleotidase: nagD; 5'/3'-nucleotidase: surE.
4. Adenosine => Inosine. Adenosine + H2O <=> Inosine + Ammonia (R01560, EC 3.5.4.4). Catalysed by adenosine deaminase: Actkin_03120, Actkin_05705; purine-nucleoside/S-methyl-5'-thioadenosine phosphorylase / adenosine deaminase: yfiH (Actkin_04691).
5. Inosine <=> Hypoxanthine. Inosine + Orthophosphate <=> Hypoxanthine + alpha-D-Ribose 1-phosphate (R01863, EC 2.4.2.1). Catalysed by purine-nucleoside phosphorylase: punA (Actkin_05662); purine-nucleoside/S-methyl-5'-thioadenosine phosphorylase / adenosine deaminase: yfiH.
6. Hypoxanthine => Xanthine. Reaction R01768 or R01769. No gene is listed for this step.
7. Xanthine => Urate. Reaction R02103 or R02107. No gene is listed for this step.

Guanine ribonucleotide degradation, GMP => Urate (module M00959, partly present)
1. GMP => Guanosine. GMP + H2O <=> Guanosine + Orthophosphate (R01227, EC 3.1.3.5). Catalysed by 5'-nucleotidase: nagD; 5'/3'-nucleotidase: surE.
2. Guanosine <=> Guanine. Guanosine + Orthophosphate <=> Guanine + alpha-D-Ribose 1-phosphate (R02147, EC 2.4.2.1). Catalysed by purine-nucleoside phosphorylase: punA; purine-nucleoside/S-methyl-5'-thioadenosine phosphorylase / adenosine deaminase: yfiH.
3. Guanine => Xanthine. Reaction R01676. No gene is listed for this step.
4. Xanthine => Urate. Reaction R02103 or R02107. No gene is listed for this step.

Further reactions
Adenine <=> AMP. AMP + Diphosphate <=> Adenine + 5-Phospho-alpha-D-ribose 1-diphosphate (R00190, EC 2.4.2.7). Catalysed by adenine phosphoribosyltransferase: apt (Actkin_01976).
Hypoxanthine => IMP. IMP + Diphosphate <=> Hypoxanthine + 5-Phospho-alpha-D-ribose 1-diphosphate (R01132, EC 2.4.2.8). Catalysed by hypoxanthine phosphoribosyltransferase: hpt (Actkin_00330).
GMP => IMP. IMP + Ammonia + NADP+ <=> GMP + NADPH + H+ (R01134, EC 1.7.1.7). Catalysed by GMP reductase: guaB_1 (Actkin_00736).
dGTP => Deoxyguanosine. dGTP + H2O <=> Deoxyguanosine + Triphosphate (R01856, EC 3.1.5.1). Catalysed by dGTPase: dgt_1 (Actkin_01463), dgt_2 (Actkin_03848).
dGMP => Deoxyguanosine. dGMP + H2O <=> Deoxyguanosine + Orthophosphate (R01968, EC 3.1.3.5). Catalysed by 5'-nucleotidase: nagD; 5'/3'-nucleotidase: surE.
Deoxyguanosine <=> Guanine. Deoxyguanosine + Orthophosphate <=> Guanine + 2-Deoxy-D-ribose 1-phosphate (R01969, EC 2.4.2.1). Catalysed by purine-nucleoside phosphorylase: punA.
Guanine => GMP. GMP + Diphosphate <=> Guanine + 5-Phospho-alpha-D-ribose 1-diphosphate (R01229, EC 2.4.2.8). Catalysed by hypoxanthine phosphoribosyltransferase: hpt.
dGMP <=> dGDP. ATP + dGMP <=> ADP + dGDP (R02090, EC 2.7.4.8). Catalysed by guanylate kinase: gmk.
Cytosine => Uracil. Cytosine + H2O <=> Uracil + Ammonia (R00974, EC 3.5.4.1). Catalysed by cytosine/creatinine deaminase: tadA_2 (Actkin_05089).
Uracil => UMP. UMP + Diphosphate <=> Uracil + 5-Phospho-alpha-D-ribose 1-diphosphate (R00966, EC 2.4.2.9). Catalysed by uracil phosphoribosyltransferase: upp (Actkin_05684); pyrimidine operon attenuation protein / uracil phosphoribosyltransferase: pyrR (Actkin_02021).
UMP => Uridine. UMP + H2O <=> Uridine + Orthophosphate (R00963, EC 3.1.3.5). Catalysed by 5'-nucleotidase: nagD; 5'/3'-nucleotidase: surE.
CMP => Cytidine. CMP + H2O <=> Cytidine + Orthophosphate (R00511, EC 3.1.3.5). Catalysed by 5'-nucleotidase: nagD; 5'/3'-nucleotidase: surE.
CMP <=> CDP. ATP + CMP <=> ADP + CDP (R00512, EC 2.7.4.25). Catalysed by CMP/dCMP kinase: cmk (Actkin_02093).
Cytidine => Uridine. Cytidine + H2O <=> Uridine + Ammonia (R01878, EC 3.5.4.5). Catalysed by cytidine deaminase: cdd (Actkin_05713).
dUMP => dUDP. ATP + dUMP <=> ADP + dUDP (R02098, EC 2.7.4.9). Catalysed by dTMP kinase: tmk_1, tmk_3.
dUMP => Deoxyuridine. dUMP + H2O <=> Deoxyuridine + Orthophosphate (R02102, EC 3.1.3.5). Catalysed by 5'-nucleotidase: nagD; 5'/3'-nucleotidase: surE.
Deoxyuridine => dUMP. ATP + Deoxyuridine <=> ADP + dUMP (R02099, EC 2.7.1.21). Catalysed by thymidine kinase: tdk (Actkin_03098).
dCMP => Deoxycytidine. dCMP + H2O <=> Deoxycytidine + Orthophosphate (R01664, EC 3.1.3.5). Catalysed by 5'-nucleotidase: nagD; 5'/3'-nucleotidase: surE.
dCMP <=> dCDP. ATP + dCMP <=> ADP + dCDP (R01665, EC 2.7.4.25). Catalysed by CMP/dCMP kinase: cmk.
Deoxycytidine => Deoxyuridine. Deoxycytidine + H2O <=> Deoxyuridine + Ammonia (R02485, EC 3.5.4.5). Catalysed by cytidine deaminase: cdd.
dCTP => dUTP. dCTP + H2O <=> dUTP + Ammonia (R02325, EC 3.5.4.13). Catalysed by dCTP deaminase: dcd (Actkin_06358).
dTMP => Thymidine. dTMP + H2O <=> Thymidine + Orthophosphate (R01569, EC 3.1.3.5). Catalysed by 5'-nucleotidase: nagD; 5'/3'-nucleotidase: surE.
Thymidine => dTMP. ATP + Thymidine <=> ADP + dTMP (R01567, EC 2.7.1.21). Catalysed by thymidine kinase: tdk.
Thymidine <=> Thymine. Thymidine + Orthophosphate <=> Thymine + 2-Deoxy-D-ribose 1-phosphate (R01570, EC 2.4.2.4). Catalysed by thymidine phosphorylase: pdp (Actkin_05712).
dTTP => dTMP. dTTP + H2O <=> dTMP + Diphosphate (R11323, EC 3.6.1.-). Catalysed by nucleoside triphosphate pyrophosphatase: maf (Actkin_05643).
Adenosine <=> AMP. ATP + Adenosine <=> ADP + AMP (R00185, EC 2.7.1.20). Catalysed by adenosine kinase: adoK_1 (Actkin_01559), adoK_2 (Actkin_05203).
Adenosine <=> Adenine. Adenosine + Orthophosphate <=> Adenine + alpha-D-Ribose 1-phosphate (R01561, EC 2.4.2.1). Catalysed by purine-nucleoside phosphorylase: punA; purine-nucleoside/S-methyl-5'-thioadenosine phosphorylase / adenosine deaminase: yfiH.
Xanthine => Xanthosine 5'-phosphate. Xanthosine 5'-phosphate + Diphosphate <=> Xanthine + 5-Phospho-alpha-D-ribose 1-diphosphate (R02142, EC 2.4.2.8). Catalysed by hypoxanthine phosphoribosyltransferase: hpt.
Xanthosine 5'-phosphate => Xanthosine. Xanthosine 5'-phosphate + H2O <=> Xanthosine + Orthophosphate (R02719, EC 3.1.3.5). Catalysed by 5'-nucleotidase: nagD; 5'/3'-nucleotidase: surE.
Xanthosine <=> Xanthine. Xanthosine + Orthophosphate <=> Xanthine + alpha-D-Ribose 1-phosphate (R02297, EC 2.4.2.1). Catalysed by purine-nucleoside phosphorylase: punA.
UTP => UMP. UTP + H2O <=> UMP + Diphosphate (R00662, EC 3.6.1.-). Catalysed by nucleoside triphosphate pyrophosphatase: maf.
CTP => CMP. CTP + H2O <=> CMP + Diphosphate (R00515, EC 3.6.1.-). Catalysed by nucleoside triphosphate pyrophosphatase: maf.
XTP => Xanthosine 5'-phosphate. XTP + H2O <=> Xanthosine 5'-phosphate + Diphosphate (R02720, EC 3.6.1.66). Catalysed by XTP/dITP diphosphohydrolase: rdgB (Actkin_01166).
dIDP <=> dITP. ATP + dIDP <=> ADP + dITP (R03530, EC 2.7.4.6). Catalysed by nucleoside-diphosphate kinase: ndkA.
dITP => 2'-Deoxyinosine 5'-phosphate. dITP + H2O <=> 2'-Deoxyinosine 5'-phosphate + Diphosphate (R03531, EC 3.6.1.66). Catalysed by XTP/dITP diphosphohydrolase: rdgB.
2'-Deoxyinosine 5'-phosphate => Deoxyinosine. 2'-Deoxyinosine 5'-phosphate + H2O <=> Deoxyinosine + Orthophosphate (R12958, EC 3.1.3.5). Catalysed by 5'-nucleotidase: nagD; 5'/3'-nucleotidase: surE.
Deoxyinosine <=> Hypoxanthine. Deoxyinosine + Orthophosphate <=> Hypoxanthine + 2-Deoxy-D-ribose 1-phosphate (R02748, EC 2.4.2.1). Catalysed by purine-nucleoside phosphorylase: punA.
IDP <=> ITP. ATP + IDP <=> ADP + ITP (R00722, EC 2.7.4.6). Catalysed by nucleoside-diphosphate kinase: ndkA.
dAMP <=> dADP. ATP + dAMP <=> ADP + dADP (R01547, EC 2.7.4.3). Catalysed by adenylate kinase: adk.
dAMP => Deoxyadenosine. dAMP + H2O <=> Deoxyadenosine + Orthophosphate (R02088, EC 3.1.3.5). Catalysed by 5'-nucleotidase: nagD; 5'/3'-nucleotidase: surE.
Deoxyadenosine => Deoxyinosine. Deoxyadenosine + H2O <=> Deoxyinosine + Ammonia (R02556, EC 3.5.4.4). Catalysed by adenosine deaminase: Actkin_03120, Actkin_05705.
Deoxyadenosine <=> Adenine. Deoxyadenosine + Orthophosphate <=> Adenine + 2-Deoxy-D-ribose 1-phosphate (R02557, EC 2.4.2.1). Catalysed by purine-nucleoside phosphorylase: punA.

Modules complete in this genome
Adenine ribonucleotide biosynthesis, IMP => ADP,ATP (M00049)
Guanine ribonucleotide biosynthesis, IMP => GDP,GTP (M00050)
Pyrimidine ribonucleotide biosynthesis, UMP => UDP/UTP,CDP/CTP (M00052)
